De Novo Triacylglycerol Biosynthesis TG(i-21:0/13:0/13:0) (SMP0107588, PW108629)

Organism: Rattus norvegicus
Category: Metabolic

Steps
1. NADH + Dihydroxyacetone phosphate + Hydrogen Ion => NAD + Glycerol 3-phosphate; catalyst: Glycerol-3-phosphate dehydrogenase [NAD(+)], cytoplasmic (Gpd1l)
2. Isoheneicosanoyl-CoA + Glycerol 3-phosphate => Coenzyme A + LPA(i-21:0/0:0); catalyst: Glycerol-3-phosphate acyltransferase 2, mitochondrial (Gpat2)
3. Transport: LPA(i-21:0/0:0) [Mitochondrial Outer Membrane] => LPA(i-21:0/0:0) [Endoplasmic Reticulum Membrane]
4. LPA(i-21:0/0:0) + Tridecanoyl-CoA => Coenzyme A + PA(i-21:0/13:0); catalyst: 1-acylglycerol-3-phosphate O-acyltransferase 1
5. Water + PA(i-21:0/13:0) => DG(i-21:0/13:0/0:0) + Phosphate; catalyst: Lipin 2
6. DG(i-21:0/13:0/0:0) + Tridecanoyl-CoA => Coenzyme A + TG(i-21:0/13:0/13:0); catalyst: Diacylglycerol O-acyltransferase (Dgat1)

Linked pathways
Glycolysis via Dihydroxyacetone phosphate

Proteins
Glycerol-3-phosphate dehydrogenase [NAD(+)] (Gpd1l, D3ZAP9); Glycerol-3-phosphate acyltransferase 2, mitochondrial (Gpat2, D3ZI76); 1-acylglycerol-3-phosphate O-acyltransferase 1; Lipin 2; Diacylglycerol O-acyltransferase 1 (Dgat1, Q9ERM3)

Metabolites
Coenzyme A; DG(i-21:0/13:0/0:0); Dihydroxyacetone phosphate; Glycerol 3-phosphate; Hydrogen Ion; Isoheneicosanoyl-CoA; LPA(i-21:0/0:0); NAD; NADH; PA(i-21:0/13:0); Phosphate; TG(i-21:0/13:0/13:0); Tridecanoyl-CoA; Water

Description
A triglyceride (TG, triacylglycerol, TAG, or triacylglyceride) is an ester derived from glycerol and three fatty acids. Triglycerides are the main constituents of body fat in humans and other animals, as well as vegetable fat. They are also present in the blood to enable the bidirectional transference of adipose fat and blood glucose from the liver, and are a major component of human skin oils (Wikipedia). De novo biosynthesis of triglycerides is also known as the phosphatidic acid pathway, and it is mainly associated with the liver and adipose tissue. All membrane-localized enzymes are coloured dark green in the image. First, dihydroxyacetone phosphate (or glycerone phosphate) from glycolysis is used by the cytosolic enzyme glycerol-3-phosphate dehydrogenase [NAD(+)] to synthesize sn-glycerol 3-phosphate. Second, the mitochondrial outer membrane enzyme glycerol-3-phosphate acyltransferase esterifies an acyl-group to the sn-1 position of sn-glycerol 3-phosphate to form 1-acyl-sn-glycerol 3-phosphate (lysophosphatidic acid or LPA). The next three steps are localized to the endoplasmic reticulum membrane. The enzyme 1-acyl-sn-glycerol-3-phosphate acyltransferase converts LPA into phosphatidic acid (1,2-diacyl-sn-glycerol 3-phosphate) by esterifying an acyl-group to the sn-2 position of the glycerol backbone. Next, magnesium-dependent phosphatidate phosphatase catalyzes the conversion of phosphatidic acid into diacylglycerol. Last, the enzyme diacylglycerol O-acyltransferase synthesizes triacylglycerol from diacylglycerol and a fatty acyl-CoA.